Pathway: Glycerolipid metabolism - Halomonas sp. A3H3
KEGG pathway haah00561
Organism: Halomonas sp. A3H3 (Prokaryotes > Bacteria > other Gammaproteobacteria > Halomonas)
Derived from the reference map by orthology, which does not show that the pathway is active here.
Only part of this genome's gene assignments is listed here.
Class: Metabolism > Lipid metabolism

Reactions
- Glycerol => sn-Glycerol 3-phosphate. ATP + Glycerol <=> ADP + sn-Glycerol 3-phosphate (R00847, EC 2.7.1.30). Catalysed by glycerol kinase: glpK (HALA3H3_910039).
- Acyl phosphate + sn-Glycerol 3-phosphate => 1-Acyl-sn-glycerol 3-phosphate. Acyl phosphate + sn-Glycerol 3-phosphate <=> 1-Acyl-sn-glycerol 3-phosphate + Orthophosphate (R12241, EC 2.3.1.275). Catalysed by acyl phosphate:glycerol-3-phosphate acyltransferase: plsY (HALA3H3_680017).
- 1,2-Diacyl-sn-glycerol => Phosphatidate. ATP + 1,2-Diacyl-sn-glycerol <=> ADP + Phosphatidate (R02240, EC 2.7.1.107). Catalysed by diacylglycerol kinase (ATP): dgkA (HALA3H3_590030), dgkA (HALA3H3_870022).
- 1,2-Diacyl-sn-glycerol => 1,2-Diacyl-3-alpha-D-glucosyl-sn-glycerol. UDP-glucose + 1,2-Diacyl-sn-glycerol <=> UDP + 1,2-Diacyl-3-alpha-D-glucosyl-sn-glycerol (R10850, EC 2.4.1.337). Catalysed by 1,2-diacylglycerol 3-alpha-glucosyltransferase: HALA3H3_750013.
- D-Glycerate => 2-Phospho-D-glycerate. D-Glycerate + ATP <=> 2-Phospho-D-glycerate + ADP (R08572, EC 2.7.1.165). Catalysed by glycerate 2-kinase: glxK (HALA3H3_590011), glxK (HALA3H3_910097).
- Glycerol <=> D-Glyceraldehyde. Glycerol + NADP+ <=> D-Glyceraldehyde + NADPH + H+ (R01041, EC 1.1.1.2). Catalysed by alcohol dehydrogenase (NADP+): yahK (HALA3H3_710039).
- Acyl-[acyl-carrier protein] => Acyl phosphate. Acyl-[acyl-carrier protein] + Orthophosphate <=> Acyl phosphate + Acyl-carrier protein (R12240, EC 2.3.1.274). Catalysed by phosphate acyltransferase: plsX (HALA3H3_950020).
